Phenylpropanoid biosynthesis in Providencia stuartii
Subsystem of 588.252 (emmamglass/ProbioticsAndWomensHealth), a genome-scale metabolic model of Providencia stuartii. It holds 3 reactions and 3 genes.
The model file names no subsystems; reactions are grouped by the subsystem or pathway that their identifiers have in BiGG, VMH, KEGG or MetaCyc, so a group may be only a fragment of its pathway.
The model names genes by KEGG entries, such as now:GBF35_11770. These are probably homologs, not this organism's own genes.

reaction | equation | compartment | EC | gene rule | PMID
Beta-D-Glucosyl-2-Coumarinate Glucohydrolase | beta-D-Glucosyl-2-coumarinate + H2O <-> 2-Coumarinate + beta-D-Glucose | cytosol | 3.2.1.21 | now:GBF35_11770 or noa:BKM31_32915 | -
phenylacrylic acid decarboxylase | 4-Coumarate + H+ -> 4-Vinylphenol + CO2 | cytosol | 4.1.1.- | pvc:G3341_08010 | -
rxn02415 | Caffeate + H+ -> 3,4-Dihydroxystyrene + CO2 | cytosol | 4.1.1.- | pvc:G3341_08010 | -